A KEGG organism pathway
Organism: Xylella fastidiosa 9a5c (Prokaryotes > Bacteria > other Gammaproteobacteria > Xylella)
Projected from a reference pathway through KEGG orthologs, so not all of it need apply to this organism.

Reactions:
* L-Glutamate => 2-Oxoglutarate. L-Glutamate + NAD+ + H2O <=> 2-Oxoglutarate + Ammonia + NADH + H+ (R00243, EC 1.4.1.2). Catalysed by glutamate dehydrogenase: XF_2091.
* Taurine => 5-L-Glutamyl-taurine. (5-L-Glutamyl)-peptide + Taurine <=> Peptide + 5-L-Glutamyl-taurine (R01687, EC 2.3.2.2). Catalysed by gamma-glutamyltranspeptidase / glutathione hydrolase: XF_0984.

Name of this pathway: Taurine and hypotaurine metabolism - Xylella fastidiosa 9a5c
KEGG pathway xfa00430
Class: Metabolism > Metabolism of other amino acids
